pentose phosphate pathway (non-oxidative branch) I in an organism or community that the file does not name
Subsystem of Core_model_1_0_0_alpha (Subasree514/Flux_Simulations), a genome-scale metabolic model of an organism or community that the file does not name. It holds 6 reactions.

1. RIBULP3EPIM-RXN:ribulose phosphate 3-epimerase, EC 5.1.3.1
   RIBULOSE-5P <-> XYLULOSE-5-PHOSPHATE  (cytoplasm)

2. 1TRANSKETO-RXN:Transketolase, EC 2.2.1.1
   Glyceraldehyde3-phosphate + D-SEDOHEPTULOSE-7-P <-> XYLULOSE-5-PHOSPHATE + RIBOSE_5P  (plastid)

3. RIB5PISOM-RXN:Ribose 5-phosphate epimerase, EC 5.3.1.6
   RIBOSE_5P <-> RIBULOSE-5P  (plastid)

4. RIBULP3EPIM-RXN:ribulose phosphate 3-epimerase, EC 5.1.3.1
   RIBULOSE-5P <-> XYLULOSE-5-PHOSPHATE  (plastid)

5. 2TRANSKETO-RXN:Transketolase, EC 2.2.1.1
   XYLULOSE-5-PHOSPHATE + ERYTHROSE-4P <-> FRUCTOSE-6P + Glyceraldehyde3-phosphate  (plastid)

6. TRANSALDOL-RXN:Transaldolase, EC 2.2.1.2
   Glyceraldehyde3-phosphate + D-SEDOHEPTULOSE-7-P <-> ERYTHROSE-4P + FRUCTOSE-6P  (plastid)